Fatty acid activation in Pseudomonas putida KT2440
Subsystem of lb-wt_exponential_phaseContext_Model (extrevaro/e-merlin), a genome-scale metabolic model of Pseudomonas putida KT2440. It holds 7 reactions and 2 genes.
The model file names no subsystems; reactions are grouped by the subsystem or pathway that their identifiers have in BiGG, VMH, KEGG or MetaCyc, so a group may be only a fragment of its pathway.

1. Fatty acid  CoA ligase  hexadecanoate (FACOAL160), EC 6.2.1.3
   ATP C10H12N5O13P3 + Coenzyme A + Hexadecanoate (n-C16:0) -> AMP C10H12N5O7P + Palmitoyl-CoA (n-C16:0CoA) + Diphosphate  (cytosol)
   Genes: PP_4549 or PP_4550

2. Fatty acid  CoA ligase  hexadecenoate (FACOAL161)
   ATP C10H12N5O13P3 + Coenzyme A + Hexadecenoate (n-C16:1) -> AMP C10H12N5O7P + Hexadecenoyl-CoA (n-C16:1CoA) + Diphosphate  (cytosol)
   Genes: PP_4549 or PP_4550

3. Fatty acid  CoA ligase  octadecanoate (FACOAL180), EC 6.2.1.3
   ATP C10H12N5O13P3 + Coenzyme A + Octadecanoate (n-C18:0) -> AMP C10H12N5O7P + Diphosphate + Stearoyl-CoA (n-C18:0CoA)  (cytosol)
   Genes: PP_4549 or PP_4550

4. Fatty-acid--CoA ligase (FACOAL1812)
   ATP C10H12N5O13P3 + Coenzyme A + Vaccenic acid -> AMP C10H12N5O7P + Diphosphate + Vaccenyl coenzyme A  (cytosol)
   Genes: PP_4549 or PP_4550

5. Fatty acid  CoA ligase  octadecenoate (FACOAL181)
   ATP C10H12N5O13P3 + Coenzyme A + Octadecenoate (n-C18:1) -> AMP C10H12N5O7P + Octadecenoyl-CoA (n-C18:1CoA) + Diphosphate  (cytosol)
   Genes: PP_4549 or PP_4550

6. Linoleic acid:CoA ligase (AMP-forming) (FACOAL1821), EC 6.2.1.3
   ATP C10H12N5O13P3 + Coenzyme A + Linoleic acid (all cis C18:2) n-6 -> AMP C10H12N5O7P + Linoleic coenzyme A + Diphosphate  (cytosol)
   Genes: PP_4549 or PP_4550

7. Fatty-acid--CoA ligase (octanoate) (FACOAL80), EC 6.2.1.3
   ATP C10H12N5O13P3 + Coenzyme A + Octanoate (n-C8:0) -> AMP C10H12N5O7P + Octanoyl-CoA (n-C8:0CoA) + Diphosphate  (cytosol)
   Genes: PP_4549 or PP_4550

Genes: PP_4549, PP_4550